L_lactis_NZ9000 (DriesClose/Validation-PaRMMoSaHN): lipoate biosynthesis and incorporation II
Organism: an organism or community that the file does not name
3 reactions and 1 gene.

- ATP + Lipoate => PPi + Lipoyl-AMP in the cytosol. ATP:lipoate adenylyltransferase (EC 6.3.1.20, 2.7.7.63), encoded by KDHFCO_00405. KEGG R07770; MetaNetX MNXR101081.
- Lipoyl-AMP + Apoprotein => 2 H+ + AMP + Protein N6-(lipoyl)lysine in the cytosol. rxn07585 (EC 6.3.1.20, 2.7.7.63), encoded by KDHFCO_00405. KEGG R07771; MetaNetX MNXR111358.
- ATP + (R)-Lipoic acid => PPi + Lipoyl-AMP in the cytosol. ATP:lipoate adenylyltransferase (EC 6.3.1.20, 2.7.7.63), encoded by KDHFCO_00405.